# Carbon metabolism - Rhizobium sp. AB2/73
KEGG pathway rhib01200
Organism: Rhizobium sp. AB2/73 (Prokaryotes > Bacteria > Alphaproteobacteria > Rhizobium)
The steps and any description are KEGG's general ones. This genome's genes are matched to them by orthology.
Class: Pathway map

Pentose phosphate pathway (Pentose phosphate cycle) (module M00004, complete in this genome)
(1) beta-D-Glucose 6-phosphate => D-Glucono-1,5-lactone 6-phosphate. beta-D-Glucose 6-phosphate + NADP+ <=> D-Glucono-1,5-lactone 6-phosphate + NADPH + H+ (R02736, EC 1.1.1.363, 1.1.1.49). Catalysed by glucose-6-phosphate 1-dehydrogenase: zwf (I8E17_01540), I8E17_03215. Alternatively: beta-D-Glucose 6-phosphate + NAD+ <=> D-Glucono-1,5-lactone 6-phosphate + NADH + H+ (R10907, EC 1.1.1.363). Catalysed by glucose-6-phosphate 1-dehydrogenase: zwf, I8E17_03215.
(2) D-Glucono-1,5-lactone 6-phosphate => 6-Phospho-D-gluconate. D-Glucono-1,5-lactone 6-phosphate + H2O <=> 6-Phospho-D-gluconate (R02035, EC 3.1.1.31). Catalysed by 6-phosphogluconolactonase: pgl (I8E17_01535); 6-phosphogluconolactonase: I8E17_23375.
(3) 6-Phospho-D-gluconate => D-Ribulose 5-phosphate. 6-Phospho-D-gluconate + NADP+ <=> D-Ribulose 5-phosphate + CO2 + NADPH + H+ (R01528, EC 1.1.1.44). Catalysed by 6-phosphogluconate dehydrogenase: gnd (I8E17_07715), gndA (I8E17_08555). Alternatively: 6-Phospho-D-gluconate + NAD+ <=> D-Ribulose 5-phosphate + CO2 + NADH + H+ (R10221, EC 1.1.1.343). Catalysed by 6-phosphogluconate dehydrogenase: gnd, gndA.
(4) D-Ribulose 5-phosphate <=> D-Xylulose 5-phosphate (R01529, EC 5.1.3.1). Catalysed by ribulose-phosphate 3-epimerase: I8E17_08215, I8E17_24140.
(5) From the product of step 3: D-Ribulose 5-phosphate <=> D-Ribose 5-phosphate. D-Ribose 5-phosphate <=> D-Ribulose 5-phosphate (R01056, EC 5.3.1.6). Catalysed by ribose 5-phosphate isomerase A: rpiA (I8E17_08650).
(6) D-Ribose 5-phosphate + D-Xylulose 5-phosphate <=> Sedoheptulose 7-phosphate + D-Glyceraldehyde 3-phosphate. Sedoheptulose 7-phosphate + D-Glyceraldehyde 3-phosphate <=> D-Ribose 5-phosphate + D-Xylulose 5-phosphate (R01641, EC 2.2.1.1). Catalysed by transketolase: tkt (I8E17_12710), I8E17_28080, I8E17_28085.
(7) Sedoheptulose 7-phosphate + D-Glyceraldehyde 3-phosphate <=> D-Erythrose 4-phosphate + D-Fructose 6-phosphate (R08575, EC 2.2.1.2). Catalysed by transaldolase: tal (I8E17_13665).
(8) D-Erythrose 4-phosphate + D-Xylulose 5-phosphate <=> D-Fructose 6-phosphate + D-Glyceraldehyde 3-phosphate. D-Fructose 6-phosphate + D-Glyceraldehyde 3-phosphate <=> D-Erythrose 4-phosphate + D-Xylulose 5-phosphate (R01067, EC 2.2.1.1). Catalysed by transketolase: tkt, I8E17_28080, I8E17_28085.
(9) D-Fructose 6-phosphate <=> alpha-D-Glucose 6-phosphate. alpha-D-Glucose 6-phosphate <=> D-Fructose 6-phosphate (R13199, EC 5.3.1.9). Catalysed by glucose-6-phosphate isomerase: pgi (I8E17_00540).
(10) alpha-D-Glucose 6-phosphate <=> beta-D-Glucose 6-phosphate (R02739, EC 5.3.1.9). Catalysed by glucose-6-phosphate isomerase: pgi.

Citrate cycle (TCA cycle, Krebs cycle) (module M00009, complete in this genome)
(1) Acetyl-CoA + Oxaloacetate <=> Citrate. Citrate + CoA <=> Acetyl-CoA + H2O + Oxaloacetate (R00351, EC 2.3.3.1). Catalysed by citrate synthase: gltA (I8E17_07000), I8E17_07730, I8E17_07735.
(2) Citrate => Isocitrate. Citrate <=> cis-Aconitate + H2O (R01325, EC 4.2.1.3). Catalysed by aconitate hydratase A / 2-methylisocitrate dehydratase: acnA (I8E17_15135). Then: Isocitrate <=> cis-Aconitate + H2O (R01900, EC 4.2.1.3). Catalysed by aconitate hydratase A / 2-methylisocitrate dehydratase: acnA. Alternatively: Citrate <=> Isocitrate (R01324, EC 4.2.1.3). Catalysed by aconitate hydratase A / 2-methylisocitrate dehydratase: acnA.
(3) Isocitrate => 2-Oxoglutarate. Isocitrate + NADP+ <=> Oxalosuccinate + NADPH + H+ (R01899, EC 1.1.1.42). Catalysed by isocitrate dehydrogenase: I8E17_08390. Then: Oxalosuccinate <=> 2-Oxoglutarate + CO2 (R00268, EC 1.1.1.42). Catalysed by isocitrate dehydrogenase: I8E17_08390. Alternatively: Isocitrate + NADP+ <=> 2-Oxoglutarate + CO2 + NADPH + H+ (R00267, EC 1.1.1.42). Catalysed by isocitrate dehydrogenase: I8E17_08390.
(4) 2-Oxoglutarate + Enzyme N6-(lipoyl)lysine => [Dihydrolipoyllysine-residue succinyltransferase] S-succinyldihydrolipoyllysine. 2-Oxoglutarate + Thiamin diphosphate <=> 3-Carboxy-1-hydroxypropyl-ThPP + CO2 (R00621, EC 1.2.4.2). Catalysed by 2-oxoglutarate dehydrogenase E1 component: I8E17_14855. Then: 3-Carboxy-1-hydroxypropyl-ThPP + Enzyme N6-(lipoyl)lysine <=> [Dihydrolipoyllysine-residue succinyltransferase] S-succinyldihydrolipoyllysine + Thiamin diphosphate (R03316, EC 1.2.4.2). Catalysed by 2-oxoglutarate dehydrogenase E1 component: I8E17_14855. Alternatively: 2-Oxoglutarate + Enzyme N6-(lipoyl)lysine <=> [Dihydrolipoyllysine-residue succinyltransferase] S-succinyldihydrolipoyllysine + CO2 (R01700, EC 1.2.4.2). Catalysed by 2-oxoglutarate dehydrogenase E1 component: I8E17_14855.
(5) [Dihydrolipoyllysine-residue succinyltransferase] S-succinyldihydrolipoyllysine => Succinyl-CoA + Enzyme N6-(dihydrolipoyl)lysine. Succinyl-CoA + Enzyme N6-(dihydrolipoyl)lysine <=> CoA + [Dihydrolipoyllysine-residue succinyltransferase] S-succinyldihydrolipoyllysine (R02570, EC 2.3.1.61). Catalysed by 2-oxoglutarate dehydrogenase E2 component (dihydrolipoamide succinyltransferase): odhB (I8E17_14845), I8E17_25460.
(6) Enzyme N6-(dihydrolipoyl)lysine => Enzyme N6-(lipoyl)lysine. Enzyme N6-(dihydrolipoyl)lysine + NAD+ <=> Enzyme N6-(lipoyl)lysine + NADH + H+ (R07618, EC 1.8.1.4). Catalysed by dihydrolipoyl dehydrogenase: lpdA (I8E17_07055), I8E17_14820, lpdA (I8E17_28300).
(7) Succinyl-CoA <=> Succinate. ATP + Succinate + CoA <=> ADP + Orthophosphate + Succinyl-CoA (R00405, EC 6.2.1.5). Catalysed by succinyl-CoA synthetase alpha subunit: sucD (I8E17_14860); succinyl-CoA synthetase beta subunit: sucC (I8E17_14870). Alternatively: Succinyl-CoA + Acetate <=> Acetyl-CoA + Succinate (R10343, EC 2.8.3.18). Catalysed by succinyl-CoA:acetate CoA-transferase: I8E17_21170.
(8) Succinate <=> Fumarate. Quinone + Succinate <=> Hydroquinone + Fumarate (R02164, EC 1.3.5.1). Catalysed by succinate dehydrogenase flavoprotein subunit: I8E17_14895; succinate dehydrogenase iron-sulfur subunit: I8E17_14890; succinate dehydrogenase cytochrome b subunit: sdhC (I8E17_14905); succinate dehydrogenase membrane anchor subunit: sdhD (I8E17_14900).
(9) Fumarate <=> (S)-Malate. (S)-Malate <=> Fumarate + H2O (R01082, EC 4.2.1.2). Catalysed by fumarate hydratase, class I: I8E17_08670; fumarate hydratase, class II: fumC (I8E17_08665).
(10) (S)-Malate <=> Oxaloacetate. (S)-Malate + NAD+ <=> Oxaloacetate + NADH + H+ (R00342, EC 1.1.1.37). Catalysed by malate dehydrogenase: mdh (I8E17_14875).

Glycolysis, core module involving three-carbon compounds (module M00002, complete in this genome)
(1) Glycerone phosphate <=> D-Glyceraldehyde 3-phosphate. D-Glyceraldehyde 3-phosphate <=> Glycerone phosphate (R01015, EC 5.3.1.1). Catalysed by triosephosphate isomerase (TIM): I8E17_07785, I8E17_28055.
(2) D-Glyceraldehyde 3-phosphate <=> 3-Phospho-D-glyceroyl phosphate. D-Glyceraldehyde 3-phosphate + Orthophosphate + NAD+ <=> 3-Phospho-D-glyceroyl phosphate + NADH + H+ (R01061, EC 1.2.1.12). Catalysed by glyceraldehyde 3-phosphate dehydrogenase (phosphorylating): gap (I8E17_12715).
(3) 3-Phospho-D-glyceroyl phosphate <=> 3-Phospho-D-glycerate. ATP + 3-Phospho-D-glycerate <=> ADP + 3-Phospho-D-glyceroyl phosphate (R01512, EC 2.7.2.3). Catalysed by phosphoglycerate kinase: I8E17_12725.
(4) 3-Phospho-D-glycerate <=> 2-Phospho-D-glycerate. 2-Phospho-D-glycerate <=> 3-Phospho-D-glycerate (R01518, EC 5.4.2.11). Catalysed by 2,3-bisphosphoglycerate-dependent phosphoglycerate mutase: I8E17_04180, I8E17_18105.
(5) 2-Phospho-D-glycerate <=> Phosphoenolpyruvate. 2-Phospho-D-glycerate <=> Phosphoenolpyruvate + H2O (R00658, EC 4.2.1.11). Catalysed by enolase 1/2/3: eno (I8E17_07025).
(6) Phosphoenolpyruvate => Pyruvate. ATP + Pyruvate <=> ADP + Phosphoenolpyruvate (R00200, EC 2.7.1.40). Catalysed by pyruvate kinase: pyk (I8E17_12905).

Glyoxylate cycle (module M00012, complete in this genome)
(1) Acetyl-CoA + Oxaloacetate <=> Citrate. Reaction R00351 (gltA, I8E17_07730, I8E17_07735), as in step 1 of module M00009.
(2) Citrate => cis-Aconitate. Reaction R01325 (acnA), as in step 2 of module M00009.
(3) cis-Aconitate => Isocitrate. Reaction R01900 (acnA), as in step 2 of module M00009.
(4) Isocitrate => Glyoxylate. Isocitrate <=> Succinate + Glyoxylate (R00479, EC 4.1.3.1). Catalysed by isocitrate/methylisocitrate lyase: aceA (I8E17_22180).
(5) Acetyl-CoA + Glyoxylate <=> (S)-Malate. (S)-Malate + CoA <=> Acetyl-CoA + H2O + Glyoxylate (R00472, EC 2.3.3.9). Catalysed by malate synthase: I8E17_17230.
(6) (S)-Malate <=> Oxaloacetate. Reaction R00342 (mdh), as in step 10 of module M00009.

Entner-Doudoroff pathway, glucose-6P => glyceraldehyde-3P + pyruvate (module M00008, complete in this genome)
(1) beta-D-Glucose 6-phosphate => D-Glucono-1,5-lactone 6-phosphate. Reaction R02736 (zwf, I8E17_03215), as in step 1 of module M00004.
(2) D-Glucono-1,5-lactone 6-phosphate => 6-Phospho-D-gluconate. Reaction R02035 (pgl, I8E17_23375), as in step 2 of module M00004.
(3) 6-Phospho-D-gluconate => 2-Dehydro-3-deoxy-6-phospho-D-gluconate. 6-Phospho-D-gluconate <=> 2-Dehydro-3-deoxy-6-phospho-D-gluconate + H2O (R02036, EC 4.2.1.12). Catalysed by phosphogluconate dehydratase: edd (I8E17_01530).
(4) 2-Dehydro-3-deoxy-6-phospho-D-gluconate <=> D-Glyceraldehyde 3-phosphate + Pyruvate (R05605, EC 4.1.2.14). Catalysed by 2-dehydro-3-deoxyphosphogluconate aldolase / (4S)-4-hydroxy-2-oxoglutarate aldolase: I8E17_13400.

Glycine cleavage system (module M00621, complete in this genome)
(1) Glycine + Lipoylprotein <=> [Protein]-S8-aminomethyldihydrolipoyllysine + CO2 (R03425, EC 1.4.4.2). Catalysed by glycine cleavage system P protein (glycine dehydrogenase): gcvP (I8E17_08070).
(2) [Protein]-S8-aminomethyldihydrolipoyllysine + Tetrahydrofolate <=> Dihydrolipoylprotein + 5,10-Methylenetetrahydrofolate + Ammonia (R04125, EC 2.1.2.10). Catalysed by glycine cleavage system T protein (aminomethyltransferase): gcvT (I8E17_08060).
(3) Dihydrolipoylprotein => Lipoylprotein. Dihydrolipoylprotein + NAD+ <=> Lipoylprotein + NADH + H+ (R03815, EC 1.8.1.4). Catalysed by dihydrolipoyl dehydrogenase: lpdA, I8E17_14820.
(4) From the substrate of step 2: Glycine + Tetrahydrofolate => Ammonia + 5,10-Methylenetetrahydrofolate. Glycine + Tetrahydrofolate + NAD+ <=> 5,10-Methylenetetrahydrofolate + Ammonia + CO2 + NADH + H+ (R01221, EC 1.4.1.27). Catalysed by glycine cleavage system P protein (glycine dehydrogenase): gcvP; dihydrolipoyl dehydrogenase: lpdA, I8E17_14820; glycine cleavage system T protein (aminomethyltransferase): gcvT; glycine cleavage system H protein: gcvH (I8E17_08065).

Serine biosynthesis, glycerate-3P => serine (module M00020, complete in this genome)
(1) 3-Phospho-D-glycerate => 3-Phosphonooxypyruvate. 3-Phospho-D-glycerate + NAD+ <=> 3-Phosphonooxypyruvate + NADH + H+ (R01513, EC 1.1.1.95). Catalysed by D-3-phosphoglycerate dehydrogenase / 2-oxoglutarate reductase: I8E17_12450, serA (I8E17_28405).
(2) 3-Phosphonooxypyruvate => O-Phospho-L-serine. O-Phospho-L-serine + 2-Oxoglutarate <=> 3-Phosphonooxypyruvate + L-Glutamate (R04173, EC 2.6.1.52). Catalysed by phosphoserine aminotransferase: I8E17_12455.
(3) O-Phospho-L-serine => L-Serine. O-Phospho-L-serine + H2O <=> L-Serine + Orthophosphate (R00582, EC 3.1.3.3). Catalysed by phosphoserine phosphatase: serB (I8E17_09515).

Propanoyl-CoA metabolism, propanoyl-CoA => succinyl-CoA (module M00741, complete in this genome)
(1) Propanoyl-CoA => (S)-Methylmalonyl-CoA. ATP + Propanoyl-CoA + HCO3- <=> ADP + Orthophosphate + (S)-Methylmalonyl-CoA (R01859, EC 6.4.1.3). Catalysed by propionyl-CoA carboxylase alpha subunit: I8E17_07995; propionyl-CoA carboxylase beta subunit: I8E17_08030.
(2) (S)-Methylmalonyl-CoA => (R)-Methylmalonyl-CoA. (R)-Methylmalonyl-CoA <=> (S)-Methylmalonyl-CoA (R02765, EC 5.1.99.1). Catalysed by methylmalonyl-CoA/ethylmalonyl-CoA epimerase: mce (I8E17_05005).
(3) (R)-Methylmalonyl-CoA <=> Succinyl-CoA (R00833, EC 5.4.99.2). Catalysed by methylmalonyl-CoA mutase: scpA (I8E17_03130), I8E17_03135.

CAM (Crassulacean acid metabolism), light (module M00169, complete in this genome)
(1) (S)-Malate <=> Pyruvate + CO2. (S)-Malate + NADP+ <=> Pyruvate + CO2 + NADPH + H+ (R00216, EC 1.1.1.40). Catalysed by malate dehydrogenase (oxaloacetate-decarboxylating)(NADP+): I8E17_00140, I8E17_08595.
(2) Pyruvate => Phosphoenolpyruvate. ATP + Pyruvate + Orthophosphate <=> AMP + Phosphoenolpyruvate + Diphosphate (R00206, EC 2.7.9.1). Catalysed by pyruvate, orthophosphate dikinase: I8E17_02820.

Reductive pentose phosphate cycle (Calvin cycle) (module M00165, partly present)
(1) CO2 + D-Ribulose 1,5-bisphosphate => 3-Phospho-D-glycerate. Reaction R00024. No gene is listed for this step.
(2) 3-Phospho-D-glycerate <=> 3-Phospho-D-glyceroyl phosphate. Reaction R01512 (I8E17_12725), as in step 3 of module M00002.
(3) 3-Phospho-D-glyceroyl phosphate <=> D-Glyceraldehyde 3-phosphate. Reaction R01061 (gap), as in step 2 of module M00002.
(4) D-Glyceraldehyde 3-phosphate <=> Glycerone phosphate. Reaction R01015 (I8E17_07785, I8E17_28055), as in step 1 of module M00002.
(5) D-Glyceraldehyde 3-phosphate + Glycerone phosphate <=> D-Fructose 1,6-bisphosphate. D-Fructose 1,6-bisphosphate <=> Glycerone phosphate + D-Glyceraldehyde 3-phosphate (R01068, EC 4.1.2.13). Catalysed by fructose-bisphosphate aldolase, class I: I8E17_12730; fructose-bisphosphate aldolase, class II: I8E17_23665.
(6) D-Fructose 1,6-bisphosphate => D-Fructose 6-phosphate. D-Fructose 1,6-bisphosphate + H2O <=> D-Fructose 6-phosphate + Orthophosphate (R00762, EC 3.1.3.11). Catalysed by fructose-1,6-bisphosphatase I: I8E17_27765.
(7) D-Fructose 6-phosphate + D-Glyceraldehyde 3-phosphate <=> D-Erythrose 4-phosphate + D-Xylulose 5-phosphate. Reaction R01067 (tkt, I8E17_28080, I8E17_28085), as in step 8 of module M00004.
(8) D-Erythrose 4-phosphate + Glycerone phosphate => Sedoheptulose 1,7-bisphosphate. Sedoheptulose 1,7-bisphosphate <=> Glycerone phosphate + D-Erythrose 4-phosphate (R01829, EC 4.1.2.13). Catalysed by fructose-bisphosphate aldolase, class I: I8E17_12730; fructose-bisphosphate aldolase, class II: I8E17_23665.
(9) From the product of step 7: D-Erythrose 4-phosphate + D-Fructose 6-phosphate <=> Sedoheptulose 7-phosphate + D-Glyceraldehyde 3-phosphate. Reaction R08575 (tal), as in step 7 of module M00004.
(10) From the product of step 8: Sedoheptulose 1,7-bisphosphate => Sedoheptulose 7-phosphate. Reaction R01845. No gene is listed for this step.
(11) Sedoheptulose 7-phosphate + D-Glyceraldehyde 3-phosphate <=> D-Ribose 5-phosphate + D-Xylulose 5-phosphate. Reaction R01641 (tkt, I8E17_28080, I8E17_28085), as in step 6 of module M00004.
(12) D-Ribose 5-phosphate <=> D-Ribulose 5-phosphate. Reaction R01056 (rpiA), as in step 5 of module M00004.
(13) From the product of step 11: D-Xylulose 5-phosphate <=> D-Ribulose 5-phosphate. Reaction R01529 (I8E17_08215, I8E17_24140), as in step 4 of module M00004.
(14) D-Ribulose 5-phosphate => D-Ribulose 1,5-bisphosphate. Reaction R01523. No gene is listed for this step.

Glycolysis (Embden-Meyerhof pathway), glucose => pyruvate (module M00001, partly present)
(1) alpha-D-Glucose => alpha-D-Glucose 6-phosphate. ATP + alpha-D-Glucose <=> ADP + alpha-D-Glucose 6-phosphate (R01786, EC 2.7.1.2). Catalysed by glucokinase: I8E17_18120; glucokinase: I8E17_24145. Alternatively: Polyphosphate + alpha-D-Glucose <=> Polyphosphate + alpha-D-Glucose 6-phosphate (R02189, EC 2.7.1.63). Catalysed by polyphosphate glucokinase: I8E17_30705.
(2) alpha-D-Glucose 6-phosphate <=> D-Fructose 6-phosphate. Reaction R13199 (pgi), as in step 9 of module M00004.
(3) D-Fructose 6-phosphate => D-Fructose 1,6-bisphosphate. Reaction R00756 or R05805. No gene is listed for this step.
(4) D-Fructose 1,6-bisphosphate <=> Glycerone phosphate + D-Glyceraldehyde 3-phosphate. Reaction R01068 (I8E17_12730, I8E17_23665), as in step 5 of module M00165.
(5) Glycerone phosphate <=> D-Glyceraldehyde 3-phosphate. Reaction R01015 (I8E17_07785, I8E17_28055), as in step 1 of module M00002.
(6) D-Glyceraldehyde 3-phosphate <=> 3-Phospho-D-glyceroyl phosphate. Reaction R01061 (gap), as in step 2 of module M00002.
(7) 3-Phospho-D-glyceroyl phosphate <=> 3-Phospho-D-glycerate. Reaction R01512 (I8E17_12725), as in step 3 of module M00002.
(8) 3-Phospho-D-glycerate <=> 2-Phospho-D-glycerate. Reaction R01518 (I8E17_04180, I8E17_18105), as in step 4 of module M00002.
(9) 2-Phospho-D-glycerate <=> Phosphoenolpyruvate. Reaction R00658 (eno), as in step 5 of module M00002.
(10) Phosphoenolpyruvate => Pyruvate. Reaction R00200 (pyk), as in step 6 of module M00002.

Further reactions
* Acetyl-CoA => Malonyl-CoA. ATP + Acetyl-CoA + HCO3- <=> ADP + Orthophosphate + Malonyl-CoA (R00742, EC 6.4.1.2). Catalysed by acetyl-CoA carboxylase, biotin carboxylase subunit: accC (I8E17_05240), I8E17_25550; acetyl-CoA carboxylase carboxyl transferase subunit alpha: I8E17_14550; acetyl-CoA carboxylase carboxyl transferase subunit beta: I8E17_17080; acetyl-CoA carboxylase biotin carboxyl carrier protein: I8E17_05245, I8E17_25555.
* 3-Hydroxypropionyl-CoA => Propenoyl-CoA. 3-Hydroxypropionyl-CoA <=> Propenoyl-CoA + H2O (R03045, EC 4.2.1.17). Catalysed by 3-hydroxyacyl-CoA dehydrogenase / enoyl-CoA hydratase / 3-hydroxybutyryl-CoA epimerase: I8E17_01075.
* Crotonoyl-CoA <=> (S)-3-Hydroxybutanoyl-CoA. (S)-3-Hydroxybutanoyl-CoA <=> Crotonoyl-CoA + H2O (R03026, EC 4.2.1.17). Catalysed by 3-hydroxyacyl-CoA dehydrogenase / enoyl-CoA hydratase / 3-hydroxybutyryl-CoA epimerase: I8E17_01075.
* (S)-3-Hydroxybutanoyl-CoA <=> Acetoacetyl-CoA. (S)-3-Hydroxybutanoyl-CoA + NAD+ <=> Acetoacetyl-CoA + NADH + H+ (R01975, EC 1.1.1.35). Catalysed by 3-hydroxyacyl-CoA dehydrogenase / enoyl-CoA hydratase / 3-hydroxybutyryl-CoA epimerase: I8E17_01075; 3-hydroxyacyl-CoA dehydrogenase: I8E17_12270.
* Acetoacetyl-CoA <=> Acetyl-CoA. 2 Acetyl-CoA <=> CoA + Acetoacetyl-CoA (R00238, EC 2.3.1.9). Catalysed by acetyl-CoA C-acetyltransferase: I8E17_01070, I8E17_15580, I8E17_16015, I8E17_28325, I8E17_31920.
* Acetoacetyl-CoA <=> (R)-3-Hydroxybutanoyl-CoA. (R)-3-Hydroxybutanoyl-CoA + NADP+ <=> Acetoacetyl-CoA + NADPH + H+ (R01977, EC 1.1.1.36). Catalysed by acetoacetyl-CoA reductase: I8E17_16010.
* (2S)-Ethylmalonyl-CoA <=> (2R)-Ethylmalonyl-CoA (R09979, EC 5.1.99.1). Catalysed by methylmalonyl-CoA/ethylmalonyl-CoA epimerase: mce.
* Pyruvate => Oxaloacetate. ATP + Pyruvate + HCO3- <=> ADP + Orthophosphate + Oxaloacetate (R00344, EC 6.4.1.1). Catalysed by pyruvate carboxylase: pyc (I8E17_16100).
* Hydrogen peroxide => Oxygen. 2 Hydrogen peroxide <=> Oxygen + 2 H2O (R00009, EC 1.11.1.6). Catalysed by catalase: I8E17_26110.
* Glycine => L-Serine. 5,10-Methylenetetrahydrofolate + Glycine + H2O <=> Tetrahydrofolate + L-Serine (R00945, EC 2.1.2.1). Catalysed by glycine hydroxymethyltransferase: I8E17_04520.
* D-Glycerate => 2-Phospho-D-glycerate. D-Glycerate + ATP <=> 2-Phospho-D-glycerate + ADP (R08572, EC 2.7.1.165). Catalysed by glycerate 2-kinase: I8E17_12310, I8E17_26350.
* Acetate <=> Acetyl phosphate. ATP + Acetate <=> ADP + Acetyl phosphate (R00315, EC 2.7.2.1). Catalysed by acetate kinase: I8E17_28680.
* Acetate => Acetyl-CoA. ATP + Acetate + CoA <=> AMP + Diphosphate + Acetyl-CoA (R00235, EC 6.2.1.1). Catalysed by acetyl-CoA synthetase: I8E17_14245, acs (I8E17_16895).
* Formate + Tetrahydrofolate => 10-Formyltetrahydrofolate. Tetrahydrofolate + Formate + ATP <=> ADP + Orthophosphate + 10-Formyltetrahydrofolate (R00943, EC 6.3.4.3). Catalysed by formate--tetrahydrofolate ligase: I8E17_10900.
* 10-Formyltetrahydrofolate => 5,10-Methenyltetrahydrofolate. 5,10-Methenyltetrahydrofolate + H2O <=> 10-Formyltetrahydrofolate + H+ (R01655, EC 3.5.4.9). Catalysed by methylenetetrahydrofolate dehydrogenase (NADP+) / methenyltetrahydrofolate cyclohydrolase: folD (I8E17_01480), folD (I8E17_23985), folD (I8E17_29830), folD (I8E17_30550).
* 5,10-Methenyltetrahydrofolate => 5,10-Methylenetetrahydrofolate. 5,10-Methylenetetrahydrofolate + NADP+ <=> 5,10-Methenyltetrahydrofolate + NADPH (R01220, EC 1.5.1.5). Catalysed by methylenetetrahydrofolate dehydrogenase (NADP+) / methenyltetrahydrofolate cyclohydrolase: folD.
* 5,10-Methylenetetrahydrofolate => 5-Methyltetrahydrofolate. 5-Methyltetrahydrofolate + NAD+ <=> 5,10-Methylenetetrahydrofolate + NADH + H+ (R07168, EC 1.5.1.54). Catalysed by methylenetetrahydrofolate reductase (NADH): I8E17_09205, metF (I8E17_09975).
* Propanoyl-CoA => Propenoyl-CoA. Electron-transferring flavoprotein + Propanoyl-CoA <=> Reduced electron-transferring flavoprotein + Propenoyl-CoA (R04432, EC 1.3.8.1). Catalysed by butyryl-CoA dehydrogenase: I8E17_28320.
* 3-Oxopropanoate => Acetyl-CoA. 3-Oxopropanoate + CoA + NAD+ <=> Acetyl-CoA + CO2 + NADH + H+ (R00705, EC 1.2.1.18, 1.2.1.27). Catalysed by malonate-semialdehyde dehydrogenase (acetylating) / methylmalonate-semialdehyde dehydrogenase: I8E17_01665.
* 3-Oxopropanoate => Acetyl-CoA. 3-Oxopropanoate + CoA + NADP+ <=> Acetyl-CoA + CO2 + NADPH + H+ (R00706, EC 1.2.1.18). Catalysed by malonate-semialdehyde dehydrogenase (acetylating) / methylmalonate-semialdehyde dehydrogenase: I8E17_01665.
* Trimethylamine => 2-(Methylthio)ethanesulfonate. Trimethylamine + Coenzyme M <=> 2-(Methylthio)ethanesulfonate + Dimethylamine (R09124, EC 2.1.1.250). Catalysed by trimethylamine---corrinoid protein Co-methyltransferase: I8E17_09175, I8E17_11215.
* 2-Dehydro-3-deoxy-D-gluconate => 2-Dehydro-3-deoxy-6-phospho-D-gluconate. ATP + 2-Dehydro-3-deoxy-D-gluconate <=> ADP + 2-Dehydro-3-deoxy-6-phospho-D-gluconate (R01541, EC 2.7.1.45). Catalysed by 2-dehydro-3-deoxygluconokinase: I8E17_11010.
* Oxaloacetate => Phosphoenolpyruvate. ATP + Oxaloacetate <=> ADP + Phosphoenolpyruvate + CO2 (R00341, EC 4.1.1.49). Catalysed by phosphoenolpyruvate carboxykinase (ATP): I8E17_17155.
* L-Serine => O-Acetyl-L-serine. L-Serine + Acetyl-CoA <=> O-Acetyl-L-serine + CoA (R00586, EC 2.3.1.30). Catalysed by serine O-acetyltransferase: cysE (I8E17_06865), cysE (I8E17_13350).
* D-Ribose 5-phosphate <=> 5-Phospho-alpha-D-ribose 1-diphosphate. ATP + D-Ribose 5-phosphate <=> AMP + 5-Phospho-alpha-D-ribose 1-diphosphate (R01049, EC 2.7.6.1). Catalysed by ribose-phosphate pyrophosphokinase: I8E17_10595.
* (Z)-But-2-ene-1,2,3-tricarboxylate <=> (2S,3R)-3-Hydroxybutane-1,2,3-tricarboxylate. (2S,3R)-3-Hydroxybutane-1,2,3-tricarboxylate <=> (Z)-But-2-ene-1,2,3-tricarboxylate + H2O (R04425, EC 4.2.1.99). Catalysed by aconitate hydratase A / 2-methylisocitrate dehydratase: acnA.
* Pyruvate => Acetyl-CoA. Pyruvate + CoA + NAD+ <=> Acetyl-CoA + CO2 + NADH + H+ (R00209, EC 1.2.1.104). Catalysed by pyruvate dehydrogenase E1 component subunit alpha: pdhA (I8E17_07035); pyruvate dehydrogenase E1 component subunit beta: I8E17_07040; dihydrolipoyl dehydrogenase: lpdA, I8E17_14820; pyruvate dehydrogenase E2 component (dihydrolipoyllysine-residue acetyltransferase): I8E17_07045.
* Butanoyl-CoA => Crotonoyl-CoA. Butanoyl-CoA + FAD <=> FADH2 + Crotonoyl-CoA (R01175, EC 1.3.8.1). Catalysed by butyryl-CoA dehydrogenase: I8E17_28320.
* (S)-3-Hydroxybutanoyl-CoA <=> Acetoacetyl-CoA. (S)-3-Hydroxybutanoyl-CoA + NADP+ <=> Acetoacetyl-CoA + NADPH + H+ (R01976, EC 1.1.1.157). Catalysed by 3-hydroxybutyryl-CoA dehydrogenase: I8E17_14370.
* 2-Oxoglutarate => Succinyl-CoA. 2-Oxoglutarate + CoA + NAD+ <=> Succinyl-CoA + CO2 + NADH + H+ (R08549, EC 1.2.1.105). Catalysed by 2-oxoglutarate dehydrogenase E1 component: I8E17_14855; dihydrolipoyl dehydrogenase: lpdA, I8E17_14820; 2-oxoglutarate dehydrogenase E2 component (dihydrolipoamide succinyltransferase): odhB, I8E17_25460.
* alpha-D-Glucose 6-phosphate <=> beta-D-Fructose 6-phosphate (R02740, EC 5.3.1.9). Catalysed by glucose-6-phosphate isomerase: pgi.
* L-Serine => Ammonia + Pyruvate. L-Serine <=> Pyruvate + Ammonia (R00220, EC 4.3.1.17, 4.3.1.19). Catalysed by L-serine dehydratase: I8E17_07920; threonine dehydratase: ilvA (I8E17_05930), I8E17_12890, eutB (I8E17_28285).
* Formate => CO2. Formate + NAD+ <=> H+ + CO2 + NADH (R00519, EC 1.17.1.9). Catalysed by formate dehydrogenase major subunit: fdhF (I8E17_14670); formate dehydrogenase iron-sulfur subunit: I8E17_14675; formate dehydrogenase subunit delta: I8E17_14660; formate dehydrogenase subunit gamma: I8E17_14680.
* D-Gluconic acid => 6-Phospho-D-gluconate. ATP + D-Gluconic acid <=> ADP + 6-Phospho-D-gluconate (R01737, EC 2.7.1.12). Catalysed by gluconokinase: I8E17_01705, I8E17_23465.
* Formaldehyde => Formate. S-Formylglutathione + H2O <=> Formate + Glutathione (R00527, EC 3.1.2.12). Catalysed by S-formylglutathione hydrolase: fghA (I8E17_08010), fghA (I8E17_32130).
* Formaldehyde => Formate. Glutathione + Formaldehyde <=> S-(Hydroxymethyl)glutathione (R06982, EC 4.4.1.22). Catalysed by S-(hydroxymethyl)glutathione synthase: gfa (I8E17_32135).
* Formaldehyde => Formate. S-(Hydroxymethyl)glutathione + NAD+ <=> S-Formylglutathione + NADH + H+ (R06983, EC 1.1.1.284). Catalysed by S-(hydroxymethyl)glutathione dehydrogenase / alcohol dehydrogenase: I8E17_08000, I8E17_32125.
* D-Glucono-1,5-lactone => D-Gluconic acid. D-Glucono-1,5-lactone + H2O <=> D-Gluconic acid (R01519, EC 3.1.1.17). Catalysed by gluconolactonase: I8E17_01160, I8E17_23490, I8E17_23790.

Modules complete in this genome
* Serine biosynthesis, glycerate-3P => serine (M00020)
* Cysteine biosynthesis, serine => cysteine (M00021)
* Citrate cycle, first carbon oxidation, oxaloacetate => 2-oxoglutarate (M00010)
* Citrate cycle, second carbon oxidation, 2-oxoglutarate => oxaloacetate (M00011)
* Glyoxylate cycle (M00012)
* Glycolysis, core module involving three-carbon compounds (M00002)
* Pentose phosphate pathway (Pentose phosphate cycle) (M00004)
* PRPP biosynthesis, ribose-5P => PRPP (M00005)
* Pentose phosphate pathway, oxidative phase, glucose-6P => ribulose-5P (M00006)
* Pentose phosphate pathway, non-oxidative phase, fructose-6P => ribose-5P (M00007)
* Entner-Doudoroff pathway, glucose-6P => glyceraldehyde-3P + pyruvate (M00008)
* Citrate cycle (TCA cycle, Krebs cycle) (M00009)
* Propanoyl-CoA metabolism, propanoyl-CoA => succinyl-CoA (M00741)
* Glycine cleavage system (M00621)
* Pyruvate oxidation, pyruvate => acetyl-CoA (M00307)
* CAM (Crassulacean acid metabolism), light (M00169)
